cholesterol degradation to androstenedione II (cholesterol dehydrogenase) in Megasphaera sp. MJR8396C
Subsystem of 2775506928_genes (wtscott31/megasphaera-mjr8396c-gem), a genome-scale metabolic model of Megasphaera sp. MJR8396C. It holds 41 reactions and 3 genes.

1. Succinyl-CoA:acetyl-CoA C-acyltransferase (rxn00598_c0), EC 2.3.1.16, 2.3.1.9
   CoA + 3-Oxoadipyl-CoA -> Acetyl-CoA + Succinyl-CoA  (cytosol)
   Genes: 2776382512 or 2776382513
   KEGG R00829; MetaNetX MNXR94967

2. acetyl-CoA:propanoyl-CoA 2-C-acetyltransferase (rxn00676_c0), EC 2.3.1.16, 2.3.1.9
   Acetyl-CoA + Propionyl-CoA <-> CoA + 2-Methylacetoacetyl-CoA  (cytosol)
   Genes: 2776382512 or 2776382513
   KEGG R00927; MetaNetX MNXR95195

3. butanoyl-CoA:acetyl-CoA C-butanoyltransferase (rxn00874_c0), EC 2.3.1.16, 2.3.1.9
   Acetyl-CoA + Butyryl-CoA <-> CoA + 3-Oxohexanoyl-CoA  (cytosol)
   Genes: 2776382512 or 2776382513
   KEGG R01177; MetaNetX MNXR95196

4. (S)-Hydroxyhexanoyl-CoA:NAD+ oxidoreductase (rxn03249_c0), EC 1.1.1.35
   NAD + (S)-Hydroxyhexanoyl-CoA <-> H+ + NADH + 3-Oxohexanoyl-CoA  (cytosol)
   Genes: 2776381615
   KEGG R04748; MetaNetX MNXR100543

5. Octanoyl-CoA:acetyl-CoA C-acyltransferase (rxn02680_c0), EC 2.3.1.16, 2.3.1.9
   Acetyl-CoA + Octanoyl-CoA <-> CoA + 3-Oxodecanoyl-CoA  (cytosol)
   Genes: 2776382512 or 2776382513
   KEGG R03778; MetaNetX MNXR95198

6. (S)-Hydroxydecanoyl-CoA:NAD+ oxidoreductase (rxn03244_c0), EC 1.1.1.35
   NAD + (S)-Hydroxydecanoyl-CoA <-> H+ + NADH + 3-Oxodecanoyl-CoA  (cytosol)
   Genes: 2776381615
   KEGG R04743; MetaNetX MNXR100545

7. myristoyl-CoA:acetylCoA C-myristoyltransferase (rxn02804_c0), EC 2.3.1.16, 2.3.1.9
   Acetyl-CoA + Myristoyl-CoA <-> CoA + 3-Oxopalmitoyl-CoA  (cytosol)
   Genes: 2776382512 or 2776382513
   KEGG R03991; MetaNetX MNXR95203

8. (S)-3-Hydroxyhexadecanoyl-CoA:NAD+ oxidoreductase (rxn03239_c0), EC 1.1.1.35
   NAD + (S)-3-Hydroxyhexadecanoyl-CoA <-> H+ + NADH + 3-Oxopalmitoyl-CoA  (cytosol)
   Genes: 2776381615
   KEGG R04737; MetaNetX MNXR100548

9. Decanoyl-CoA:acetyl-CoA C-acyltransferase (rxn03243_c0), EC 2.3.1.16, 2.3.1.9
   Acetyl-CoA + Decanoyl-CoA <-> CoA + 3-Oxododecanoyl-CoA  (cytosol)
   Genes: 2776382512 or 2776382513
   KEGG R04742; MetaNetX MNXR95200

10. (S)-3-Hydroxydodecanoyl-CoA:NAD+ oxidoreductase (rxn03242_c0), EC 1.1.1.35
   NAD + (S)-3-Hydroxydodecanoyl-CoA <-> H+ + NADH + 3-Oxododecanoyl-CoA  (cytosol)
   Genes: 2776381615
   KEGG R04741; MetaNetX MNXR100546

11. Hexanoyl-CoA:acetyl-CoA C-acyltransferase (rxn03248_c0), EC 2.3.1.16, 2.3.1.9
   Acetyl-CoA + Hexanoyl-CoA <-> CoA + 3-Oxooctanoyl-CoA  (cytosol)
   Genes: 2776382512 or 2776382513
   KEGG R04747; MetaNetX MNXR109092

12. (S)-Hydroxyoctanoyl-CoA:NAD+ oxidoreductase (rxn03246_c0), EC 1.1.1.35
   NAD + (S)-Hydroxyoctanoyl-CoA <-> H+ + NADH + 3-Oxooctanoyl-CoA  (cytosol)
   Genes: 2776381615
   KEGG R04745; MetaNetX MNXR100544

13. rxn03796 (rxn03796_c0), EC 2.3.1.16, 2.3.1.9
   CoA + Benzoyl acetyl-CoA <-> H+ + Acetyl-CoA + Benzoyl-CoA  (cytosol)
   Genes: 2776382512 or 2776382513
   KEGG R05506; MetaNetX MNXR109642

14. Acyl-CoA:acetyl-CoA C-acyltransferase (rxn05831_c0), EC 2.3.1.16, 2.3.1.9
   Acetyl-CoA + Acyl-CoA <-> CoA + 3-Oxoacyl-CoA  (cytosol)
   Genes: 2776382512 or 2776382513
   KEGG R00391; MetaNetX MNXR100928

15. (3S)-3-Hydroxyacyl-CoA:NAD+ oxidoreductase (rxn06037_c0), EC 1.1.1.35
   NAD + (S)-3-Hydroxyacyl-CoA <-> H+ + NADH + 3-Oxoacyl-CoA  (cytosol)
   Genes: 2776381615
   KEGG R01778; MetaNetX MNXR100551

16. Lauroyl-CoA:acetyl-CoA C-acyltransferase (rxn06510_c0), EC 2.3.1.16, 2.3.1.9
   Acetyl-CoA + Lauroyl-CoA <-> CoA + 3-Oxotetradecanoyl-CoA  (cytosol)
   Genes: 2776382512 or 2776382513
   KEGG R03858; MetaNetX MNXR95201

17. (S)-3-Hydroxytetradecanoyl-CoA:NAD+ oxidoreductase (rxn06777_c0), EC 1.1.1.35
   H+ + NADH + 3-Oxotetradecanoyl-CoA -> NAD + (S)-3-Hydroxytetradecanoyl-CoA  (cytosol)
   Genes: 2776381615
   KEGG R04739; MetaNetX MNXR100547

18. rxn07681 (rxn07681_c0), EC 2.3.1.16, 2.3.1.9
   Acetyl-CoA + OPC6-CoA <-> CoA + 3-Oxo-OPC8-CoA  (cytosol)
   Genes: 2776382512 or 2776382513
   KEGG R07891; MetaNetX MNXR111474

19. rxn07680 (rxn07680_c0), EC 1.1.1.35
   NAD + 3-Hydroxy-OPC8-CoA <-> H+ + NADH + 3-Oxo-OPC8-CoA  (cytosol)
   Genes: 2776381615
   KEGG R07890; MetaNetX MNXR111473

20. rxn07685 (rxn07685_c0), EC 2.3.1.16, 2.3.1.9
   Acetyl-CoA + OPC4-CoA <-> CoA + 3-Oxo-OPC6-CoA  (cytosol)
   Genes: 2776382512 or 2776382513
   KEGG R07895; MetaNetX MNXR111478

21. rxn07684 (rxn07684_c0), EC 1.1.1.35
   NAD + 3-Hydroxy-OPC6-CoA <-> H+ + NADH + 3-Oxo-OPC6-CoA  (cytosol)
   Genes: 2776381615
   KEGG R07894; MetaNetX MNXR111477

22. rxn07689 (rxn07689_c0), EC 2.3.1.16, 2.3.1.9
   Acetyl-CoA + (+)-7-Isojasmonic acid CoA <-> CoA + 3-Oxo-OPC4-CoA  (cytosol)
   Genes: 2776382512 or 2776382513
   KEGG R07899; MetaNetX MNXR111482

23. rxn07688 (rxn07688_c0), EC 1.1.1.35
   NAD + 3-Hydroxy-OPC4-CoA <-> H+ + NADH + 3-Oxo-OPC4-CoA  (cytosol)
   Genes: 2776381615
   KEGG R07898; MetaNetX MNXR111481

24. rxn07727 (rxn07727_c0), EC 2.3.1.16, 2.3.1.9
   Acetyl-CoA + (4Z,7Z,10Z,13Z,16Z,19Z)-Docosahexaenoyl-CoA <-> CoA + (6Z,9Z,12Z,15Z,18Z,21Z)-3-Oxotetracosahexa-6,9,12,15,18,21-enoyl-CoA  (cytosol)
   Genes: 2776382512 or 2776382513
   KEGG R07937; MetaNetX MNXR111520

25. rxn07743 (rxn07743_c0), EC 2.3.1.16, 2.3.1.9
   Acetyl-CoA + (4Z,7Z,10Z,13Z,16Z)-Docosapentaenoyl-CoA <-> CoA + (6Z,9Z,12Z,15Z,18Z)-3-Oxotetracosapenta-6,9,12,15,18-enoyl-CoA  (cytosol)
   Genes: 2776382512 or 2776382513
   KEGG R07953; MetaNetX MNXR111536

26. 7-methyl-3-oxo-6-octenoyl-CoA:acetyl-CoA C-acyltransferase (rxn07880_c0), EC 2.3.1.16, 2.3.1.9
   CoA + 7-Methyl-3-oxo-6-octenoyl-CoA <-> Acetyl-CoA + 5-Methylhex-4-enoyl-CoA  (cytosol)
   Genes: 2776382512 or 2776382513
   KEGG R08091; MetaNetX MNXR111670

27. 3-methylcrotonyl-CoA:acetyl-CoA C-acyltransferase (rxn07884_c0), EC 2.3.1.16, 2.3.1.9
   CoA + 5-Methyl-3-oxo-4-hexenoyl-CoA <-> H+ + Acetyl-CoA + Dimethylacryloyl-CoA  (cytosol)
   Genes: 2776382512 or 2776382513
   KEGG R08095; MetaNetX MNXR111674

28. (S)-3-Hydroxybutanoyl-CoA:NAD+ oxidoreductase (rxn01451_c0), EC 1.1.1.35
   NAD + (S)-3-Hydroxybutyryl-CoA <-> H+ + NADH + Acetoacetyl-CoA  (cytosol)
   Genes: 2776381615
   KEGG R01975; MetaNetX MNXR100541

29. 3alpha,7alpha,24-trihydroxy-5beta-cholestanoyl-CoA:NAD+ oxidoreductase (rxn03287_c0), EC 1.1.1.35
   NAD + 3alpha,7alpha,24-Trihydroxy-5beta-cholestanoyl-CoA <-> H+ + NADH + 3alpha,7alpha-Dihydroxy-5beta-24-oxocholestanoyl-CoA  (cytosol)
   Genes: 2776381615
   KEGG R04810; MetaNetX MNXR109134

30. acetyl-CoA C-acyltransferase, putative / 3-ketoacyl-CoA thiolase, putative (rxn03288_c0), EC 2.3.1.16, 2.3.1.9
   CoA + 3alpha,7alpha-Dihydroxy-5beta-24-oxocholestanoyl-CoA -> Propionyl-CoA + Chenodeoxyglycocholoyl-CoA  (cytosol)
   Genes: 2776382512 or 2776382513

31. 3alpha,7alpha,12alpha-trihydroxy-5beta-cholanoyl-CoA:propanoyl-CoA C-acyltransferase (rxn02639_c0), EC 2.3.1.176
   Propionyl-CoA + Choloyl-CoA <-> CoA + 3alpha,7alpha,12alpha-Trihydroxy-5beta-24-oxocholestanoyl-CoA  (cytosol)
   Genes: 2776382512 or 2776382513
   KEGG R03719; MetaNetX MNXR108369

32. 3alpha,7alpha,12alpha,24-tetrahydroxy-5beta-cholestanoyl-CoA:NAD+ oxidoreductase (rxn03289_c0), EC 1.1.1.35
   NAD + 3alpha,7alpha,12alpha,24-Tetrahydroxy-5beta-cholestanoyl-CoA <-> H+ + NADH + 3alpha,7alpha,12alpha-Trihydroxy-5beta-24-oxocholestanoyl-CoA  (cytosol)
   Genes: 2776381615
   KEGG R04812; MetaNetX MNXR109136

33. 3alpha,7alpha,12alpha,24-tetrahydroxy-5beta-cholestanoyl-CoA:NAD+ oxidoreductase (rxn15495_c0), EC 1.1.1.35
   NAD + (24R,25R)-3alpha,7alpha,12alpha,24-Tetrahydroxy-5beta-cholestan-26- oyl-CoA <-> H+ + NADH + 3alpha,7alpha,12alpha-Trihydroxy-5beta-24-oxocholestanoyl-CoA  (cytosol)
   Genes: 2776381615

34. 4,8,12-Trimethyltridecanoyl-CoA:propanoyl-CoA C2-4,8,12-trimethyltridecanoyltransferase (rxn03636_c0), EC 2.3.1.176
   Propionyl-CoA + 4,8,12-Trimethyltridecanoyl-CoA <-> CoA + 3-Oxopristanoyl-CoA  (cytosol)
   Genes: 2776382512 or 2776382513
   KEGG R05330; MetaNetX MNXR109488

35. Propanoyl-CoA:acetyl-CoA C-acyltransferase (rxn14138_c0), EC 2.3.1.176
   Propionyl-CoA + Chenodeoxycholoyl-CoA <-> CoA + 3alpha,7alpha-Dihydroxy-5beta-24-oxocholestanoyl-CoA  (cytosol)
   Genes: 2776382512 or 2776382513
   KEGG R04811; MetaNetX MNXR109135

36. (3S)-3-Hydroxyacyl-CoA:NAD+ oxidoreductase (rxn03860_c0), EC 1.1.1.35
   NAD + (Hydroxymethylphenyl)succinyl-CoA <-> H+ + NADH + Benzoylsuccinyl-CoA  (cytosol)
   Genes: 2776381615
   KEGG R05575; MetaNetX MNXR109693

37. (S)-3-hydroxyacyl-CoA:NAD+ oxidoreductase (rxn04750_c0), EC 1.1.1.157
   H+ + NADH + 3-Oxoadipyl-CoA -> NAD + (3S)-3-Hydroxyadipyl-CoA  (cytosol)
   Genes: 2776381615
   KEGG R06941; MetaNetX MNXR100555

38. 3-hydroxy-5-methylhex-4-enoyl-CoA:NAD+ oxidoreductase (rxn07883_c0), EC 1.1.1.35
   NAD + 3-Hydroxy-5-methylhex-4-enoyl-CoA <-> H+ + NADH + 5-Methyl-3-oxo-4-hexenoyl-CoA  (cytosol)
   Genes: 2776381615
   KEGG R08094; MetaNetX MNXR111673

39. 3-hydroxyacyl-CoA dehydrogenase (3-oxooctadecanoyl-CoA) (rxn08700_c0), EC 1.1.1.35
   NAD + (S)-3-Hydroxyoctadecanoyl-CoA -> H+ + NADH + 3-Oxostearoyl-CoA  (cytosol)
   Genes: 2776381615

40. 3-ketoacyl-CoA thiolase (rxn08767_c0), EC 2.3.1.16, 2.3.1.9
   CoA + 3-Oxostearoyl-CoA -> H+ + Acetyl-CoA + Palmitoyl-CoA  (cytosol)
   Genes: 2776382512 or 2776382513

41. 3-Hydroxy-2-methylpropanoate:NAD+ oxidoreductase (rxn15510_c0), EC 1.1.1.35
   NAD + (2R)-3-hydroxy-2-methylpropanoate <-> H+ + NADH + (2S)-2-methyl-3-oxopropanoate  (cytosol)
   Genes: 2776381615

Genes: 2776382512, 2776382513, 2776381615